One subsystem of AGORA2 Cutibacterium acnes HL053PA2, a genome-scale metabolic model of Cutibacterium acnes HL053PA2, version 2.01: 19 reactions and 47 genes.

reaction | equation | compartment | EC | gene rule | PMID
ATP:D-allose 6-phosphotransferase | D-Allose + ATP <=> ADP + D-Allose 6-phosphate + H+ | cytosol | - | WP_002520522.1 | -
D-Fructose 2-phosphate phosphatase | beta-D-Fructose 2-phosphate + H2O <=> D-Fructose + H+ + phosphate | cytosol | - | WP_032496928.1 | -
Hexokinase (D-Fructose:ATP) | ATP + D-Fructose => ADP + D-Fructose 6-phosphate + H+ | cytosol | 2.7.1.1, 2.7.1.4 | - | -
ADP:D-fructose-6-phosphate 1-phosphotransferase | ADP + D-Fructose 6-phosphate <=> AMP + D-Fructose 1,6-bisphosphate + H+ | cytosol | - | WP_002516803.1 or WP_002515739.1 or HMPREF9565_RS07950 or HMPREF9565_RS04030 | -
Mannose-6-Phosphate Isomerase | D-Mannose 6-phosphate <=> D-Fructose 6-phosphate | cytosol | 5.3.1.8 | (HMPREF9565_RS07995 or HMPREF9565_RS05900 or HMPREF9565_RS09020) or (WP_032501301.1 or WP_002515893.1) | -
Ketohexokinase | ATP + D-Fructose => ADP + D-Fructose 1-phosphate + H+ | cytosol | 2.7.1.3 | HMPREF9565_RS00500 | -
D-Fructose 1-Phosphate D-Glyceraldehyde-3-Phosphate-Lyase | D-Fructose 1-phosphate <=> Dihydroxyacetone phosphate + D-Glyceraldehyde | cytosol | 4.1.2.13 | HMPREF9565_RS08775 | -
Triokinase | ATP + D-Glyceraldehyde => ADP + Glyceraldehyde 3-phosphate + H+ | cytosol | 2.7.1.28 | HMPREF9565_RS07820 or HMPREF9565_RS08570 or HMPREF9565_RS02360 or HMPREF9565_RS02665 or HMPREF9565_RS12700 or HMPREF9565_RS08290 or HMPREF9565_RS12400 or HMPREF9565_RS08320 or HMPREF9565_RS02375 or HMPREF9565_RS12285 or HMPREF9565_RS06820 or HMPREF9565_RS0111655 or HMPREF9565_RS02310 or HMPREF9565_RS12755 or HMPREF9565_RS05200 or HMPREF9565_RS12760 or HMPREF9565_RS12630 | -
xylose isomerase | D-glucose <=> D-Fructose | cytosol | 5.3.1.5 | WP_002516362.1 or HMPREF9565_RS09290 | -
ATP:erythritol 4-phosphotransferase | ATP + Erythritol <=> ADP + D-Erythritol 4-phosphate | cytosol | - | WP_002526072.1 or HMPREF9565_RS08265 | -
Fructose-2, 6-Bisphosphate 2-Phosphatase | beta-D-fructofuranose 2,6-bisphosphate(4-) + H2O => D-Fructose 6-phosphate + phosphate | cytosol | 3.1.3.46 | HMPREF9565_RS09100 or HMPREF9565_RS09105 | -
L-fucose isomerase | L-fucose <=> L-fuculose | cytosol | 5.3.1.25 | HMPREF9565_RS01170 or HMPREF9565_RS01165 | -
Fucokinase | ATP + L-fucose => ADP + L-Fucose 1-phosphate + H+ | cytosol | 2.7.1.52 | WP_002517521.1 or HMPREF9565_RS07305 | -
mannose-1-phosphate guanylyltransferase | GTP + H+ + D-Mannose 1-phosphate => GDP-alpha-D-mannose(2-) + Diphosphate | cytosol | 2.7.7.13 | (HMPREF9565_RS09610 or WP_002516532.1) or (WP_002516532.1 or HMPREF9565_RS09610) | -
mannitol:NAD+ 1-oxidoreductase | D-Mannitol + NAD+ <=> H+ + D-Mannose + NADH | cytosol | - | WP_002518532.1 | -
Hexokinase (D-Mannose:ATP) | ATP + D-Mannose => ADP + H+ + D-Mannose 6-phosphate | cytosol | 2.7.1.1, 2.7.1.7 | - | -
Phosphomannomutase | D-Mannose 1-phosphate <=> D-Mannose 6-phosphate | cytosol | 5.4.2.8 | WP_002543065.1 | -
D-Sorbitol Dehydrogenase (D-Fructose Producing) | NAD+ + D-glucitol => D-Fructose + H+ + NADH | cytosol | 1.1.1.14, 1.1.1.15 | HMPREF9565_RS02600 | -
salicylaldehyde:NAD+ oxidoreductase | H2O + NAD+ + Salicylaldehyde <=> 2 H+ + NADH + Salicylic acid, o-Hydroxybenzoic acid | cytosol | - | HMPREF9565_RS06490 or WP_002525975.1 | -

Genes: WP_002520522.1, WP_002516803.1, WP_002515739.1, HMPREF9565_RS07950, HMPREF9565_RS04030, WP_032496928.1, WP_002526072.1, HMPREF9565_RS08265, HMPREF9565_RS08775, HMPREF9565_RS09100, HMPREF9565_RS09105, HMPREF9565_RS01170, HMPREF9565_RS01165, WP_002517521.1, HMPREF9565_RS07305, HMPREF9565_RS00500, HMPREF9565_RS09610, WP_002516532.1, HMPREF9565_RS07995, HMPREF9565_RS05900, HMPREF9565_RS09020, WP_032501301.1, WP_002515893.1, WP_002518532.1, WP_002543065.1, HMPREF9565_RS02600, HMPREF9565_RS06490, WP_002525975.1, HMPREF9565_RS07820, HMPREF9565_RS08570, HMPREF9565_RS02360, HMPREF9565_RS02665, HMPREF9565_RS12700, HMPREF9565_RS08290, HMPREF9565_RS12400, HMPREF9565_RS08320, HMPREF9565_RS02375, HMPREF9565_RS12285, HMPREF9565_RS06820, HMPREF9565_RS0111655, HMPREF9565_RS02310, HMPREF9565_RS12755, HMPREF9565_RS05200, HMPREF9565_RS12760, HMPREF9565_RS12630, WP_002516362.1, HMPREF9565_RS09290

Subsystem: Fructose and mannose metabolism